Galactose metabolism in Salmonella enterica subsp enterica serovar Heidelberg str 41565
Subsystem of AGORA2 Salmonella enterica subsp enterica serovar Heidelberg str 41565, a genome-scale metabolic model of Salmonella enterica subsp enterica serovar Heidelberg str 41565, version 2.01. It holds 12 reactions and 19 genes.

reaction | equation | compartment | EC | gene rule | PMID
galactose-6-phosphate isomerase | 6-Phospho-D-galactose <=> D-Tagatose 6-phosphate | cytosol | 5.3.1.26 | WP_000151691.1 or SEEH1565_RS37205 | -
Galactitol-1-phosphate dehydrogenase | Galactitol 1-phosphate + NAD+ <=> H+ + NADH + D-Tagatose 6-phosphate | cytosol | 1.1.1.251 | (SEEH1565_RS38275 or WP_000844165.1) or (SEEH1565_RS38275 or WP_000844165.1) | -
galactonate dehydratase | D-Galactonate => 2-Dehydro-3-deoxy-D-galactonate + H2O | cytosol | 4.2.1.6 | SEEH1565_RS42135 or SEEH1565_RS42135 | -
2-dehydro-3-deoxygalactonokinase | 2-Dehydro-3-deoxy-D-galactonate + ATP => 2-Dehydro-3-deoxy-D-galactonate 6-phosphate + ADP + H+ | cytosol | 2.7.1.58 | SEEH1565_RS42145 | -
2-dehydro-3-deoxy-6-phosphogalactonate aldolase | 2-Dehydro-3-deoxy-D-galactonate 6-phosphate <=> Glyceraldehyde 3-phosphate + Pyruvate | cytosol | 4.1.2.21 | SEEH1565_RS42140 or SEEH1565_RS38030 | -
Galactokinase | ATP + D-Galactose => ADP + D-galactopyranose 1-phosphate + H+ | cytosol | 2.7.1.6 | SEEH1565_RS46645 or WP_001049365.1 | -
Galactose-1-Phosphate Uridylyltransferase | D-galactopyranose 1-phosphate + H+ + UTP <=> Diphosphate + UDP-D-galactose(2-) | cytosol | 2.7.7.10, 2.7.7.64 | SEEH1565_RS46640 or WP_000187473.1 | -
UDPglucose 4-Epimerase | UDPglucose <=> UDP-D-galactose(2-) | cytosol | 5.1.3.2 | WP_001265465.1 or SEEH1565_RS46635 | -
UDPglucose-Hexose-1-Phosphate Uridylyltransferase | D-galactopyranose 1-phosphate + UDPglucose <=> D-Glucose 1-phosphate + UDP-D-galactose(2-) | cytosol | 2.7.7.12 | - | -
UTP-Glucose-1-Phosphate Uridylyltransferase | D-Glucose 1-phosphate + H+ + UTP <=> Diphosphate + UDPglucose | cytosol | 2.7.7.9 | WP_000981469.1 or WP_000729450.1 or SEEH1565_RS46055 or SEEH1565_RS37155 | -
galactitol-1-phosphate:NAD+ oxidoreductase | Galactitol 1-phosphate + NAD+ <=> L-Tagatose 6-phosphate + NADH | cytosol | - | WP_000844165.1 or SEEH1565_RS38275 | -
1,4-Lactone hydroxyacylhydrolase | 1,4-Lactone + H2O <=> 4-Hydroxyacid + H+ | cytosol | - | WP_000560527.1 | -